blankName (saracardoso/Metabolic_Models): Androgen metabolism
Organism: Homo sapiens
29 reactions and 23 genes.

- H+ + NADPH + O2 + pregnenolone => 17alpha-hydroxypregnenolone + H2O + NADP+ in the endoplasmic reticulum. MAR01945 (EC 1.14.99.9), encoded by CYP17A1. Closed in the default model.
- 17alpha-hydroxypregnenolone + NADPH + O2 => acetate + dehydroepiandrosterone + H2O + NADP+ in the endoplasmic reticulum. MAR01960 (EC 1.14.99.-), encoded by CYP17A1 or BCO2. PMID 7578007, 10049998, 7578007, 10049998. Closed in the default model.
- dehydroepiandrosterone + NAD+ => 5-androstene-3,17-dione + H+ + NADH in the endoplasmic reticulum. MAR01968 (EC 1.1.1.145), encoded by HSD3B1 or HSD3B2. KEGG R09957. Closed in the default model.
- 5-androstene-3,17-dione + H+ + NAD+ => 4-androstene-3,17-dione + NADH in the endoplasmic reticulum. MAR01971 (EC 5.3.3.1), encoded by HSD3B1 or HSD3B2. PMID 2243100, 9536209. Closed in the default model.
- 4-androstene-3,17-dione + H+ + NADPH => NADP+ + testosterone in the endoplasmic reticulum. MAR01974 (EC 1.1.1.62, 1.1.1.64), encoded by HSD17B6 or HSD17B2 or HSD17B1 or HSD17B3 or HSD17B7 or HSD17B12 or AKR1C3 or HSD17B11 or HSD17B8. PMID 10049998. KEGG R01838. Closed in the default model.
- H+ + NADPH + testosterone => 5-alpha-dihydrotestosterone + NADP+ in the endoplasmic reticulum. MAR01977 (EC 1.3.1.22), encoded by SRD5A3 or SRD5A1 or SRD5A2. PMID 2339109, 1944596, 9208814, 17986282, 9536209. KEGG R02497; MetaNetX MNXR107543. Closed in the default model.
- 4-androstene-3,17-dione + H+ + NADPH => 5alpha-androstane-3,17-dione + NADP+ in the endoplasmic reticulum. MAR02015 (EC 1.3.1.22), encoded by SRD5A3 or SRD5A1 or SRD5A2. KEGG R10242; MetaNetX MNXR107195. Closed in the default model.
- 5alpha-androstane-3,17-dione + H+ + NADH => androsterone + NAD+ in the endoplasmic reticulum. MAR02017 (EC 1.1.1.209, 1.1.1.213, 1.1.1.50), encoded by AKR1C2 or AKR1C1 or AKR1C3 or AKR1C4. KEGG R02476; MetaNetX MNXR107533. Closed in the default model.
- 5alpha-androstane-3,17-dione + H+ + NADPH => androsterone + NADP+ in the endoplasmic reticulum. MAR02019 (EC 1.1.1.209, 1.1.1.213, 1.1.1.50), encoded by AKR1C2 or AKR1C1 or AKR1C3 or AKR1C4. KEGG R02477; MetaNetX MNXR107534. Closed in the default model.
- androsterone sulfate + H2O <=> androsterone + H+ + sulfate in the cytosol. MAR02020 (EC 3.1.6.2), encoded by STS. PMID 2969800.
- 5-alpha-dihydrotestosterone + H+ + sulfate => 5alpha-dihydrotestosterone-sulfate + H2O in the cytosol. MAR02025 (EC 3.1.6.2), encoded by STS. PMID 11886493. Closed in the default model.
- H+ + NADPH + O2 + pregnenolone => 17alpha-hydroxypregnenolone + H2O + NADP+ in the cytosol. MAR01944 (EC 1.14.99.9), encoded by CYP17A1. PMID 10406467. MetaNetX MNXR124741.
- 17alpha-hydroxypregnenolone + 2 H+ + 2 NADPH + O2 => acetaldehyde + dehydroepiandrosterone + 2 H2O + 2 NADP+ in the cytosol. MAR01958 (EC 4.1.2.30), encoded by CYP17A1. PMID 10406467, 9536209. KEGG R08516; MetaNetX MNXR124742. Closed in the default model.
- dehydroepiandrosterone + NAD+ => 5-androstene-3,17-dione + H+ + NADH in the cytosol. MAR01967 (EC 1.1.1.145), encoded by HSD3B1 or HSD3B2. KEGG R09957.
- 5-androstene-3,17-dione + H+ + NAD+ => 4-androstene-3,17-dione + NADH in the cytosol. MAR01970 (EC 5.3.3.1), encoded by HSD3B1 or HSD3B2. PMID 2243100, 9536209.
- 4-androstene-3,17-dione + H+ + NADPH => NADP+ + testosterone in the cytosol. MAR01973 (EC 1.1.1.62, 1.1.1.64), encoded by HSD17B6 or HSD17B2 or HSD17B1 or HSD17B3 or HSD17B7 or HSD17B12 or AKR1C3 or HSD17B11 or HSD17B8. PMID 2197970, 8547185, 8075637, 9536209, 10049998. KEGG R01838; MetaNetX MNXR100717, MNXR107199.
- H+ + NADPH + testosterone => 5-alpha-dihydrotestosterone + NADP+ in the cytosol. MAR01976 (EC 1.3.1.22), encoded by SRD5A3 or SRD5A1 or SRD5A2. PMID 2339109, 1944596, 9208814, 17986282, 9536209. KEGG R02497; MetaNetX MNXR107543. Closed in the default model.
- 5-alpha-dihydrotestosterone + H+ + NADPH <=> 5alpha-androstane-3alpha,17beta-diol + NADP+ in the cytosol. MAR01978 (EC 1.1.1.50), encoded by AKR1C4. PMID 11134149, 10487690. KEGG R04344; MetaNetX MNXR103791.
- 4-androstene-3,17-dione + H+ + NADPH <=> 5alpha-androstane-3,17-dione + NADP+ in the cytosol. MAR02014 (EC 1.3.1.3, 1.3.99.6), encoded by AKR1D1. KEGG R10242; MetaNetX MNXR107196.
- 5alpha-androstane-3,17-dione + H+ + NADH => androsterone + NAD+ in the cytosol. MAR02016 (EC 1.1.1.209, 1.1.1.213, 1.1.1.50), encoded by AKR1C2 or AKR1C1 or AKR1C3 or AKR1C4. KEGG R02476; MetaNetX MNXR107533. Closed in the default model.
- 5alpha-androstane-3,17-dione + H+ + NADPH => androsterone + NADP+ in the cytosol. MAR02018 (EC 1.1.1.209, 1.1.1.213, 1.1.1.50), encoded by AKR1C2 or AKR1C1 or AKR1C3 or AKR1C4. KEGG R02477; MetaNetX MNXR107534. Closed in the default model.
- dehydroepiandrosterone + PAPS => dehydroepiandrosterone sulfate + H+ + PAP in the cytosol. MAR01969 (EC 2.8.2.4), encoded by SULT1E1. PMID 7589785, 10049998. KEGG R03405. Closed in the default model.
- 17alpha-hydroxypregnenolone + NADPH + O2 => acetate + dehydroepiandrosterone + H2O + NADP+ in the cytosol. MAR01959 (EC 1.14.99.-), encoded by CYP17A1 or BCO2. PMID 7578007, 10049998, 7578007, 10049998. MetaNetX MNXR102255. Closed in the default model.
- 17alpha-hydroxypregnenolone + PAPS => 17alpha-hydroxypregnenolone sulfate + H+ + PAP in the cytosol. MAR01962 (EC 2.8.2.2), encoded by SULT2B1. PMID 1606923, 10049998.
- 17alpha-hydroxypregnenolone sulfate + H2O => 17alpha-hydroxypregnenolone + H+ + sulfate in the cytosol. MAR01963 (EC 3.1.6.2), encoded by STS. PMID 1606923, 10049998. Closed in the default model.
- 17alpha-hydroxypregnenolone + NAD+ => H+ + NADH + pregn-5-ene-3,20-dione-17-ol in the cytosol. MAR01982 (EC 1.1.1.145), encoded by HSD3B1 or HSD3B2. PMID 2243100, 2770297, 1944309, 12832414. KEGG R03327; MetaNetX MNXR123730. Closed in the default model.
- pregn-5-ene-3,20-dione-17-ol => 17alpha-hydroxyprogesterone in the cytosol. MAR01983 (EC 5.3.3.1), encoded by HSD3B1 or HSD3B2. PMID 2243100. MetaNetX MNXR124765. Closed in the default model.
- PAPS + pregnenolone => H+ + PAP + pregnenolone sulfate in the cytosol. MAR01952 (EC 2.8.2.2), encoded by SULT2B1. KEGG R08978.
- H2O + pregnenolone sulfate => H+ + pregnenolone + sulfate in the cytosol. MAR01953 (EC 3.1.6.2), encoded by STS. PMID 10049998, 1606923. KEGG R08942; MetaNetX MNXR104608. Closed in the default model.

Genes: CYP17A1, SULT2B1, STS, BCO2, HSD3B1, HSD3B2, SULT1E1, HSD17B6, HSD17B2, HSD17B1, HSD17B3, HSD17B7, HSD17B12, AKR1C3, HSD17B11, HSD17B8, SRD5A3, SRD5A1, SRD5A2, AKR1C4, AKR1D1, AKR1C2, AKR1C1